Vitamin B12 metabolism in Bacillus cereus BAG6O 2
Subsystem of AGORA2 Bacillus cereus BAG6O 2, a genome-scale metabolic model of Bacillus cereus BAG6O 2, version 2.01. It holds 11 reactions and 8 genes.

1. Cobinamide adenyltransferase, EC 2.5.1.17
   ATP + Cobinamide + H+ <-> Adenosyl cobinamide + triphosphate(5-)  (cytosol)

2. Adenosyl cobinamide kinase, EC 2.7.1.156
   Adenosyl cobinamide + ATP -> Adenosyl cobinamide phosphate + ADP + H+  (cytosol)

3. Adenosyl cobinamide phosphate guanyltransferase, EC 2.7.1.156
   Adenosyl cobinamide phosphate + GTP + H+ -> Adenosine-GDP-cobinamide + Diphosphate  (cytosol)

4. Adenosylcobalamin 5-phosphate synthase, EC 3.1.3.73
   Adenosine-GDP-cobinamide + N1-(alpha-D-ribosyl)-5,6-dimethylbenzimidazole -> Adenosylcobalamin + GMP + H+  (cytosol)

5. Oxygen Independent coproporphyrinogen-III oxidase, EC 1.3.99.22
   2 S-Adenosyl-L-methionine + Coproporphyrinogen III -> 2 CO2 + 2 5-Deoxyadenosine + 2 L-methionine + Protoporphyrinogen IX  (cytosol)
   Genes: IEM_RS27795

6. cob(I)yrinic acid a,c-diamide adenosyltransferase, EC 2.5.1.17
   ATP + Cob(I)yrinate a,c diamide + H+ -> Adenosyl cobyrinate diamide + triphosphate(5-)  (cytosol)
   Genes: 1053193.3.3926_30.peg

7. alpha-ribazole 5-phosphate phosphatase, EC 3.1.3.-
   N1-(5-Phospho-alpha-D-ribosyl)-5,6-dimethylbenzimidazole + H2O -> phosphate + N1-(alpha-D-ribosyl)-5,6-dimethylbenzimidazole  (cytosol)

8. S adenosyl L methionine uroporphyrinogen III C methyltransferase
   S-Adenosyl-L-methionine + Uroporphyrinogen III <-> S-Adenosyl-L-homocysteine + H+ + Precorrin 1  (cytosol)
   Genes: IEM_RS15980 or IEM_RS19325

9. S adenosyl L methionine precorrin 1 C methyltransferase
   S-Adenosyl-L-methionine + Precorrin 1 <-> S-Adenosyl-L-homocysteine + dihydrosirohydrochlorin  (cytosol)
   Genes: IEM_RS19325 or IEM_RS15980

10. sirohydrochlorin dehydrogenase (NAD), EC 1.3.1.76, 2.1.1.107
   dihydrosirohydrochlorin + NAD+ -> H+ + NADH + sirohydrochlorin  (cytosol)
   Genes: 1053193.3.3279_2.peg or 1053193.3.3281_1.peg or 1053193.3.3977_1.peg or 1053193.3.3979_2.peg

11. sirohydrochlorin ferrochelatase, EC 2.1.1.107, 1.3.1.76, 4.99.1.4
   Fe2+ + sirohydrochlorin -> 3 H+ + Siroheme  (cytosol)

Genes: IEM_RS27795, 1053193.3.3926_30.peg, IEM_RS19325, IEM_RS15980, 1053193.3.3279_2.peg, 1053193.3.3281_1.peg, 1053193.3.3977_1.peg, 1053193.3.3979_2.peg